Organism: Bacteroides massiliensis
Category: Metabolite Pathway / Metabolic
Propagated by homology from SMP0002088

## Summary
Purine ribonucleoside degradation leads to the production of alpha-D-ribose-1-phosphate. Xanthosine is transported into the cytosol through a xapB. Once in the cytosol xanthosine interacts with phosphate through a xanthosine phosphorylase resulting in the release of a xanthine and a alpha-D-ribose-1-phosphate. Adenosine is transported through a nupC or a nupG transporter, once inside the cytosol it can either react with a phosphate through a adenosine phosphorylase resultin in the release of a adenine and an alpha-D-ribose-1-phosphate. Adenosine reacts with water and hydrogen ion through a adenosine deaminase resulting in the release of ammonium and inosine. Inosine reacts with phosphate through a inosine phosphorylase resulting in the release of a hypoxanthine and an alpha-D-ribose-1-phosphate. Guanosine reacts with a phosphate through a guanosine phosphorylase resulting in the release of a guanine and a alpha-D-ribose-1-phosphate.

Pathway: Purine Ribonucleosides Degradation (SMP0499746)